Rm1021_BL225C (diCenzo-GC/S_meliloti_pSymA_swapping): Arginine and proline metabolism
Organism: an organism or community that the file does not name
31 reactions and 37 genes.
The model file names no subsystems; reactions are grouped by the subsystem or pathway that their identifiers have in BiGG, VMH, KEGG or MetaCyc, so a group may be only a fragment of its pathway.

1. L-Arginine amidinohydrolase (rxn00394_c0), EC 3.5.3.1
   H2O + L-Arginine => Urea + Ornithine  (cytoplasm)
   Genes: (smc03091 or Annotated_BL225C.CDS.12134) or ((smc03091))

2. N2-Acetyl-L-ornithine amidohydrolase (rxn00469_c0), EC 3.5.1.14, 3.5.1.16
   H2O + N-Acetylornithine <=> Acetate + Ornithine  (cytoplasm)
   Genes: Annotated_BL225C.CDS.10615 or False

3. L-Ornithine carboxy-lyase (rxn00470_c0), EC 4.1.1.17
   H+ + Ornithine => Putrescine + CO2  (cytoplasm)
   Genes: (Annotated_BL225C.CDS.11340 or Annotated_BL225C.CDS.11341 or smc02983) or ((smc02983))

4. glutamate putrescine ligase (rxn05123), EC 6.3.1.11
   Putrescine + ATP + L-Glutamate <=> H+ + Phosphate + ADP + gamma-L-Glutamylputrescine  (cytoplasm)
   Genes: smc01973 or smc01973

5. gamma-glutamylputrescine oxidoreductase (rxn05124), EC 1.4.3.-, 1.4.3.M3
   H2O + O2 + gamma-L-Glutamylputrescine <=> H2O2 + NH3 + gamma-glutamyl-gamma-butyraldehyde  (cytoplasm)
   Genes: smc01972 or smc01972

6. gamma-glutamyl-gamma-aminobutyraldehyde dehydrogenase (rxn05126), EC 1.2.1.-
   NAD + H2O + gamma-glutamyl-gamma-butyraldehyde <=> NADH + 2 H+ + gamma-Glutamyl-GABA  (cytoplasm)
   Genes: smc01971 or smc01971

7. L-Ornithine ammonia-lyase(cyclizing) (rxn00471_c0), EC 4.3.1.12
   Ornithine => H+ + NH3 + L-Proline  (cytoplasm)
   Genes: Annotated_BL225C.CDS.13611 or False

8. L-Proline:NAD+ 5-oxidoreductase (rxn00929_c0), EC 1.5.1.2
   NAD + L-Proline <=> NADH + H+ + 1-Pyrroline-5-carboxylate  (cytoplasm)
   Genes: (Annotated_BL225C.CDS.13370 or smc02677) or ((smc02677))

9. L-Proline:NADP+ 5-oxidoreductase (rxn00931_c0), EC 1.5.1.2
   NADP + L-Proline <=> NADPH + H+ + 1-Pyrroline-5-carboxylate  (cytoplasm)
   Genes: (Annotated_BL225C.CDS.13370 or smc02677) or ((smc02677))

10. Proline dehydrogenase (rxn09188_c0), EC 1.5.99.8
   FAD + L-Proline <=> FADH2 + 1-Pyrroline-5-carboxylate  (cytoplasm)
   Genes: smc02181 or (smc02181)

11. L-proline:NADP+ 2-oxidoreductase (rxn00930), EC 1.5.1.1, 1.5.1.21
   NADP + L-Proline <=> NADPH + H+ + 1-Pyrroline-2-carboxylate  (cytoplasm)
   Genes: Annotated_BL225C.CDS.13120 or False

12. D-Proline:oxygen oxidoreductase (deaminating) (rxn02071), EC 1.4.3.3
   O2 + D-Proline <=> H2O2 + 1-Pyrroline-2-carboxylate  (cytoplasm)
   Genes: Annotated_BL225C.CDS.13114 or False

13. Carbamoyl-phosphate:L-ornithine carbamoyltransferase (rxn01019_c0), EC 2.1.3.3
   Carbamoylphosphate + Ornithine => 2 H+ + Phosphate + Citrulline  (cytoplasm)
   Genes: (Annotated_BL225C.CDS.11349 or smc02137) or ((smc02137))

14. N2-Acetyl-L-ornithine:L-glutamate N-acetyltransferase (rxn01636_c0), EC 2.3.1.35
   L-Glutamate + N-Acetylornithine <=> N-Acetyl-L-glutamate + Ornithine  (cytoplasm)
   Genes: smc02450 or (smc02450)

15. ATP:N-acetyl-L-glutamate 5-phosphotransferase (rxn01917_c0), EC 2.7.2.8
   H+ + ATP + N-Acetyl-L-glutamate <=> ADP + n-acetylglutamyl-phosphate  (cytoplasm)
   Genes: smc01726 or (smc01726)

16. N-Acetyl-L-glutamate-5-semialdehyde:NADP+ 5-oxidoreductase (rxn02465_c0), EC 1.2.1.38
   NADPH + n-acetylglutamyl-phosphate => NADP + Phosphate + 2-Acetamido-5-oxopentanoate  (cytoplasm)
   Genes: smc01801 or (smc01801)

17. N2-Acetyl-L-ornithine:2-oxoglutarate aminotransferase (rxn01637_c0), EC 2.6.1.11
   2-Oxoglutarate + N-Acetylornithine <=> L-Glutamate + 2-Acetamido-5-oxopentanoate  (cytoplasm)
   Genes: (smc02138 or smc02413) or ((smc02138 or smc02413))

18. ATP:L-glutamate 5-phosphotransferase (rxn00179_c0), EC 2.7.2.11
   H+ + ATP + L-Glutamate <=> ADP + L-Glutamyl 5-phosphate  (cytoplasm)
   Genes: (smc03252 or smc03776) or ((smc03776))

19. L-Glutamate-5-semialdehyde:NADP+ 5-oxidoreductase (phosphorylationg) (rxn02373_c0), EC 1.2.1.41
   NADPH + L-Glutamyl 5-phosphate => NADP + Phosphate + L-Glutamate5-semialdehyde  (cytoplasm)
   Genes: smc03777 or (smc03777)

20. L-Glutamate 5-semialdehyde:NAD+ oxidoreductase (rxn00183_c0), EC 1.2.1.88, 1.5.1.12
   NAD + H2O + L-Glutamate5-semialdehyde => NADH + 2 H+ + L-Glutamate  (cytoplasm)
   Genes: smc02181 or (smc02181)

21. Acetyl-CoA:L-glutamate N-acetyltransferase (rxn00192_c0), EC 2.3.1.1
   L-Glutamate + Acetyl-CoA => CoA + H+ + N-Acetyl-L-glutamate  (cytoplasm)
   Genes: smc02450 or (smc02450)

22. L-glutamate 5-semialdehyde dehydratase (spontaneous) (rxn02374_c0)
   L-Glutamate5-semialdehyde => H2O + H+ + 1-Pyrroline-5-carboxylate  (cytoplasm)
   Genes: none (spontaneous)

23. L-Arginine iminohydrolase (rxn00395_c0), EC 3.5.3.6
   H2O + L-Arginine => NH3 + Citrulline  (cytoplasm)
   Genes: (Annotated_BL225C.CDS.11348 or Annotated_BL225C.CDS.12108) or False

24. L-Arginine carboxy-lyase (rxn00405_c0), EC 4.1.1.19
   H+ + L-Arginine => CO2 + Agmatine  (cytoplasm)
   Genes: (Annotated_BL225C.CDS.11341 or smc02983) or (smc02983)

25. Agmatine amidinohydrolase (rxn00858_c0), EC 3.5.3.11
   H2O + Agmatine => Putrescine + Urea  (cytoplasm)
   Genes: (smc01967 or smc01802) or ((smc01967 or smc01802))

26. 4-Aminobutyraldehyde:NAD+ oxidoreductase (rxn01459_c0), EC 1.2.1.3
   NADP + H2O + 4-Aminobutanal => NADPH + 2 H+ + GABA  (cytoplasm)
   Genes: (Annotated_BL225C.CDS.11514 or Annotated_BL225C.CDS.11056) or ((Annotated_BL225C.CDS.4108 or Annotated_BL225C.CDS.4109))

27. 4-aminobutanal:NAD+ 1-oxidoreductase (rxn01851_c0), EC 1.2.1.-, 1.2.1.19, 1.2.1.3
   NAD + H2O + 4-Aminobutanal => NADH + 2 H+ + GABA  (cytoplasm)
   Genes: (smc01656 or (Annotated_BL225C.CDS.11514 or Annotated_BL225C.CDS.11056)) or ((smc01656) or ((Annotated_BL225C.CDS.4108 or Annotated_BL225C.CDS.4109)))

28. trans-4-Hydroxy-L-proline:NAD+ oxidoreductase (rxn02359_c0), EC 1.5.-.-
   FAD + trans-4-Hydroxy-L-proline <=> FADH2 + 3-Hydroxy-L-1-pyrroline-5-carboxylate  (cytoplasm)
   Genes: smc02181 or (smc02181)

29. trans-4-Hydroxy-L-proline 2-epimerase (rxn02360_c0), EC 5.1.1.8
   trans-4-Hydroxy-L-proline <=> cis-4-Hydroxy-D-proline  (cytoplasm)
   Genes: Annotated_BL225C.CDS.13113 or False

30. cis-4-Hydroxy-D-proline:oxygen oxidoreductase (deaminating) (rxn02946), EC 1.4.3.3
   O2 + cis-4-Hydroxy-D-proline <=> H2O2 + 1-Pyrroline-4-hydroxy-2-carboxylate  (cytoplasm)
   Genes: Annotated_BL225C.CDS.13114 or False

31. 1-Pyrroline-4-hydroxy-2-carboxylate aminohydrolase (decyclizing) (rxn01635_c0), EC 3.5.4.22
   H2O + H+ + 1-Pyrroline-4-hydroxy-2-carboxylate => NH3 + 2,5-Dioxopentanoate  (cytoplasm)
   Genes: Annotated_BL225C.CDS.13122 or False